Reactions with no subsystem in Coprococcus sp. 2789STDY5608819 / [Clostridium] sp. CAG:264 (metagenomic species pangenome msp_0133) (part 2 of 3)
Subsystem of Gut microbiome atlas model msp_0133, a genome-scale metabolic model of Coprococcus sp. 2789STDY5608819 / [Clostridium] sp. CAG:264 (metagenomic species pangenome msp_0133). It holds 587 reactions.

- CO2 + H+ + S-2-(Indol-3-yl)acetyl-CoA + Reducedferredoxin → CoA + Indolepyruvate + Oxidizedferredoxin in the cytosol. 3-(indol-3-yl)pyruvate:ferredoxin oxidoreductase (EC 1.2.7.8), no gene assigned.
- NADH + Oxidizedferredoxin → NAD + H+ + Reducedferredoxin in the cytosol. Ferredoxin:NAD oxidoreductase (EC 1.18.1.3), no gene assigned.
- Pyruvate + H+ + Protein N-pros-phosphohistidine → Phosphoenolpyruvate + Protein histidine in the cytosol. Phosphoenolpyruvate:protein-L-histidine N-pros-phosphotransferase (EC 2.7.3.9), no gene assigned.
- Phosphoenolpyruvate + CDP → Pyruvate + CTP in the cytosol. CTP:pyruvate O2-phosphotransferase (EC 2.7.1.40), no gene assigned.
- CoA + Pyruvate + FMN + H+ → CO2 + Acetyl-CoA + FMNH2 in the cytosol. PDH2 (EC 1.2.7.1), no gene assigned.
- 5-10-Methylenetetrahydrofolate + dUMP + FMNH2 ⇌ FMN + Tetrahydrofolate + dTMP in the cytosol. TMDSf (EC 2.1.1.45), no gene assigned.
- NAD + Tetrahydrofolate → NADH + 3 H+ + Folate in the cytosol. 5,6,7,8-Tetrahydrofolate:NAD+ oxidoreductase (EC 1.5.1.3), no gene assigned.
- NADP + Tetrahydrofolate → NADPH + 3 H+ + Folate in the cytosol. 5,6,7,8-Tetrahydrofolate:NADP+ oxidoreductase (EC 1.5.1.3), no gene assigned.
- Tetrahydrofolate + S-aminomethyldihydrolipoamide ⇌ NH3 + 5-10-Methylenetetrahydrofolate + Dihydrolipoamide in the cytosol. glycine-cleavage system (lipoamide) irreversible, mitochondrial (EC 2.1.2.10), no gene assigned.
- 5-10-Methylenetetrahydrofolate + FADH2 ⇌ FAD + 5-Methyltetrahydrofolate in the cytosol. 5-Methyltetrahyfrofolate:(acceptor) oxidoreductase (EC 1.5.1.20, 1.7.99.5), no gene assigned.
- 5-10-Methylenetetrahydrofolate + FADH2 + tRNA UpsiC → FAD + Tetrahydrofolate + tRNA TpsiC in the cytosol. 5,10-Methylenetetrahydrofolate:tRNA-UpsiC (EC 2.1.1.74), no gene assigned.
- 4-oxalcitromalate ⇌ Pyruvate + Oxaloacetate in the cytosol. 4-oxalcitromalate aldolase (EC 4.1.3.17), no gene assigned.
- H2O + Pyruvate + Glyceraldehyde3-phosphate → Phosphate + CO2 + 1-Deoxy-D-xylulose in the cytosol. Hypothetical enzyme, no gene assigned.
- L-Tyrosine + L-Cysteine + 1-Deoxy-D-xylulose → H2O + CO2 + NH3 + Pyruvate + 2 H+ + 4-Methyl-5--2-hydroxyethyl-thiazole + 4-Hydroxy-benzylalcohol in the cytosol. thiazole synthesis from xylulose, no gene assigned.
- Pyruvate + dCTP ⇌ Phosphoenolpyruvate + dCDP in the cytosol. rxn90004 (EC 2.7.1.40), no gene assigned.
- UDP + Phosphoenolpyruvate → Pyruvate + UTP in the cytosol. UTP:pyruvate O2-phosphotransferase (EC 2.7.1.40), no gene assigned.
- Pyruvate + TTP ⇌ Phosphoenolpyruvate + dTDP in the cytosol. rxn90005 (EC 2.7.1.40), no gene assigned.
- Phosphoenolpyruvate + IDP → Pyruvate + ITP in the cytosol. ITP:pyruvate O2-phosphotransferase (EC 2.7.1.40), no gene assigned.
- ITP + D-fructose-6-phosphate → IDP + D-fructose-1,6-bisphosphate in the cytosol. ITP:D-fructose-6-phosphate 1-phosphotransferase (EC 2.7.1.11), no gene assigned.
- AMP + ITP ⇌ ADP + IDP in the cytosol. adentylate kinase (ITP) (EC 2.7.4.3), no gene assigned.
- ITP + Sedoheptulose7-phosphate → IDP + Sedoheptulose 1,7-bisphosphate in the cytosol. ITP:Sedoheptulose 7-phosphate 1-phosphotransferase (EC 2.7.1.11), no gene assigned.
- H2O + Phosphoenolpyruvate + N-Acyl-D-mannosamine 6-phosphate → Phosphate + H+ + N-Acylneuraminate 9-phosphate in the cytosol. N-Acylneuraminate 9-phosphate pyruvate-lyase (EC 2.5.1.57), no gene assigned.
- UTP + D-fructose-6-phosphate → UDP + D-fructose-1,6-bisphosphate in the cytosol. UTP:D-fructose-6-phosphate 1-phosphotransferase (EC 2.7.1.11), no gene assigned.
- UTP + Sedoheptulose7-phosphate → UDP + Sedoheptulose 1,7-bisphosphate in the cytosol. UTP:Sedoheptulose 7-phosphate 1-phosphotransferase (EC 2.7.1.11), no gene assigned.
- UTP + N-Acetyl-D-glucosamine1-phosphate ⇌ PPi + UDP-N-acetyl-D-galactosamine in the cytosol. UDP-N-acetylglucosamine diphosphorylase (EC 2.7.7.23), no gene assigned.
- H2O + UDP-N-acetyl-D-galactosamine → UMP + N-Acetyl-D-galactosamine 1-phosphate in the cytosol. UDP-N-acetyl-D-galactosamine pyrophosphohydrolase (periplasm) (EC 3.6.1.45), no gene assigned.
- Undecaprenylphosphate + UDP-N-acetylmuramoyl-L-alanyl-D-glutamyl-L-lysyl-D-alanyl-D-alanine ⇌ UMP + N-acetylmuramoyl-L-alanyl-D-glutamyl-L-lysyl-D-alanyl-D-alanine-diphosphoundecaprenol in the cytosol. UDPMurAc(oyl-L-Ala-D-gamma-Glu-L-Lys-D-Ala-D-Ala):undecaprenyl- (EC 2.7.8.13), no gene assigned.
- UDP-N-acetylglucosamine + N-acetylmuramoyl-L-alanyl-D-glutamyl-L-lysyl-D-alanyl-D-alanine-diphosphoundecaprenol ⇌ UDP + Undecaprenyl-diphospho-N-acetylmuramoyl-(N-acetylglucosamine)-L-alanyl-D-glutamyl-L-lysyl-D-alanyl-D-alanine in the cytosol. UDP-N-acetylglucosamine-N-acetylmuramyl-(pentapeptide)pyrophosphoryl-undecaprenol N-acetylglucosamine transferase (EC 2.4.1.227), no gene assigned.
- ATP + NH3 + Undecaprenyl-diphospho-N-acetylmuramoyl-(N-acetylglucosamine)-L-alanyl-D-glutamyl-L-lysyl-D-alanyl-D-alanine → ADP + Phosphate + H+ + Undecaprenyl-diphospho-N-acetylmuramoyl-(N-acetylglucosamine)-L-alanyl-D-glutaminyl-L-lysyl-D-alanyl-D-alanine in the cytosol. Undecaprenyl-diphospho-N-acetylmuramoyl-(N-acetylglucosamine)- (EC 6.3.1.2), no gene assigned.
- Undecaprenyl-diphospho-N-acetylmuramoyl-(N-acetylglucosamine)-L-alanyl-D-glutaminyl-L-lysyl-D-alanyl-D-alanine + 5 Glycyl-tRNA(Gly) → 5 H+ + Undecaprenyl-diphospho-N-acetylmuramoyl-(N-acetylglucosamine)-L- alanyl-D-glutaminyl-L-lysyl-(glycyl)5-D-alanyl-D-alanine + 5 tRNA(Gly) in the cytosol. L-Alanyl-tRNA:UDP-N-acetylmuramoyl-L-alanyl-D-glutamyl-L-lysyl-D- (EC 2.3.2.10), no gene assigned.
- 4 H+ + Undecaprenyl-diphospho-N-acetylmuramoyl-(N-acetylglucosamine)-L- alanyl-D-isoglutaminyl-L-lysyl-(glycyl)5-D-alanyl-D-alanine + 5 tRNA(Gly) → Undecaprenyl-diphospho-N-acetylmuramoyl-(N-acetylglucosamine)-L-alanyl-D-isoglutaminyl-L-lysyl-D-alanyl-D-alanine + 5 Glycyl-tRNA(Gly) in the cytosol. L-Alanyl-tRNA:UDP-N-acetylmuramoyl-L-alanyl-D-glutamyl-L-lysyl-D- (EC 2.3.2.10), no gene assigned.
- Undecaprenyl-diphospho-N-acetylmuramoyl-(N-acetylglucosamine)-L-alanyl-D-glutaminyl-meso-2,6-diaminopimeloyl-D-alanyl-D-alanine + 5 Glycyl-tRNA(Gly) → 5 H+ + Undecaprenyl-diphospho-N-acetylmuramoyl-(N-acetylglucosamine)-L- alanyl-D-glutaminyl-meso-2,6-diaminopimeloyl-(glycyl)5-D-alanyl-D- alanine + 5 tRNA(Gly) in the cytosol. L-Alanyl-tRNA:UDP-N-acetylmuramoyl-L-alanyl-D-glutamyl-L-lysyl-D- (EC 2.3.2.10), no gene assigned.
- H2O + N-Acetyl-D-galactosamine 1-phosphate → Phosphate + H+ + N-Acetyl-D-chondrosamine in the cytosol. N-acetyl-D-galactosamine 1-phosphatase (periplasm) (EC 3.1.3.10), no gene assigned.
- NAD + 4-Hydroxy-benzylalcohol ⇌ NADH + H+ + p-Hydroxybenzaldehyde in the cytosol. 4-hydroxy-benzyl-alcohol dehydrogenase, no gene assigned.
- CTP + D-fructose-6-phosphate → CDP + D-fructose-1,6-bisphosphate in the cytosol. CTP:D-fructose-6-phosphate 1-phosphotransferase (EC 2.7.1.11), no gene assigned.
- CTP + Sedoheptulose7-phosphate → CDP + Sedoheptulose 1,7-bisphosphate in the cytosol. CTP:Sedoheptulose 7-phosphate 1-phosphotransferase (EC 2.7.1.11), no gene assigned.
- CTP + N-Acylneuraminate → PPi + CMP-N-acylneuraminate in the cytosol. CTP:N-acylneuraminate cytidylyltransferase (EC 2.7.7.43), no gene assigned.
- CTP + flavodoxin (reduced) ⇌ H2O + dCTP + flavodoxin (oxidized) in the cytosol. ribonucleoside-triphosphate reductase (CTP) (flavodoxin), no gene assigned.
- NADPH + H+ + flavodoxin (oxidized) ⇌ NADP + flavodoxin (reduced) in the cytosol. flavodoxin reductase (NADPH) (EC 1.18.1.2), no gene assigned.
- ATP + flavodoxin (reduced) ⇌ H2O + dATP + flavodoxin (oxidized) in the cytosol. ribonucleoside-triphosphate reductase (ATP) (flavodoxin), no gene assigned.
- H+ + dATP + 3-Phosphoglycerate ⇌ dADP + 1,3-Bisphospho-D-glycerate in the cytosol. rxn90003 (EC 2.7.2.3), no gene assigned.
- H+ + 3-Phosphoglycerate + dGTP ⇌ 1,3-Bisphospho-D-glycerate + dGDP in the cytosol. rxn90002 (EC 2.7.2.3), no gene assigned.
- CTP + Mevalonic acid → CDP + 5-phosphomevalonate in the cytosol. mevalonate kinase (ctp) (EC 2.7.1.36), no gene assigned.
- CTP + L-Cysteine + 4-phosphopantothenate → Phosphate + H+ + CDP + (R)-4'-Phosphopantothenoyl-L-cysteine in the cytosol. phosphopantothenate-cysteine ligase (EC 6.3.2.5), no gene assigned.
- TPP + D-Xylulose5-phosphate ⇌ Glyceraldehyde3-phosphate + 2-(1,2-Dihydroxyethyl)-TPP in the cytosol. D-xylulose-5-phosphate:thiamin diphosphate (EC 2.2.1.1, 2.2.1.3), no gene assigned.
- TPP + Sedoheptulose7-phosphate ⇌ ribose-5-phosphate + 2-(1,2-Dihydroxyethyl)-TPP in the cytosol. D-Sedoheptulose-7-phosphate:thiamin diphosphate (EC 2.2.1.1), no gene assigned.
- 2 H2O + TPP → 2 Phosphate + 2 H+ + Thiamin in the cytosol. thiamin diphosphatase, extracellular (EC 3.1.3.2), no gene assigned.
- H2O + Glycodeoxycholate ⇌ Glycine + Deoxycholate in the cytosol. Glycodeoxycholate amidohydrolase (EC 3.5.1.24), no gene assigned.
- Glycine + Chenodeoxyglycocholoyl-CoA → CoA + H+ + Chenodeoxyglycocholate in the cytosol. Chenodeoxyglycocholoyl-CoA:glycine N-choloyltransferase (EC 2.3.1.65), no gene assigned.
- H2O + L-Prolinylglycine ⇌ Glycine + L-Proline in the cytosol. aminopeptidase (pro-gly) (EC 3.4.11.2), no gene assigned.
- Glycine + H+ + Lipoamide ⇌ CO2 + S-aminomethyldihydrolipoamide in the cytosol. glycine-cleavage complex (lipoamide), mitochondrial (EC 1.4.4.2), no gene assigned.
- L-Proline + Ubiquinone-8 → H+ + 1-Pyrroline-5-carboxylate + Ubiquinol-8 in the cytosol. proline oxidase (EC 1.5.1.2), no gene assigned.
- H2O + Taurodeoxycholate ⇌ Taurine + Deoxycholate in the cytosol. Taurodeoxycholate amidohydrolase (EC 3.5.1.24), no gene assigned.
- ATP + D-Fructose → ADP + D-fructose-6-phosphate in the cytosol. ATP:D-fructose 6-phosphotransferase (EC 2.7.1.1, 2.7.1.4), no gene assigned.
- PPi + D-fructose-6-phosphate → Phosphate + H+ + D-fructose-1,6-bisphosphate in the cytosol. Pyrophosphate:D-fructose-6-phosphate 1-phosphotransferase (EC 2.7.1.90), no gene assigned.
- D-glucose-6-phosphate ⇌ D-fructose-6-phosphate in the cytosol. D-Glucose-6-phosphate ketol-isomerase (EC 5.3.1.9), no gene assigned.
- NADP + trans-1,2-Dihydrobenzene-1,2-diol → NADPH + H+ + Catechol in the cytosol. trans-1,2-dihydrobenzene-1,2-diol:NADP+ oxidoreductase (EC 1.3.1.20), no gene assigned.
- H2O + Glycerophosphodiester → Alcohol + Glycerol-3-phosphate in the cytosol. Glycerophosphodiester glycerophosphohydrolase (EC 3.1.4.46), no gene assigned.
- H2O + Alcohol + R-S-S-R → 2 RSH + ROOH in the cytosol. thiol-containing-reductant:hydroperoxide oxidoreductase (EC 1.11.1.15), no gene assigned.
- 2 RSH + ROOH ⇌ H2O + ROH + R-S-S-R in the cytosol. thiol-containing-reductant:hydroperoxide oxidoreductase (EC 1.11.1.15), no gene assigned.
- H2O + Glycerone-phosphate → Phosphate + H+ + Glycerone in the cytosol. Glycerone phosphate phosphohydrolase (alkaline optimum) (EC 3.1.3.1), no gene assigned.
- 2 S + Dethiobiotin → BIOT + H2S in the cytosol. Dethiobiotin:sulfur sulfurtransferase (EC 2.8.1.6), no gene assigned.
- ATP + H+ + BIOT + Apo-[acetyl-CoA carboxylase] → PPi + AMP + Holo-[acetyl-CoA carboxylase] in the cytosol. Biotin:apo-[acetyl-CoA:carbondioxide ligase (ADP-forming)] ligase (EC 6.3.4.15), no gene assigned.
- NADH + Dulcose → NAD + 3 H+ + Galactose in the cytosol. D-Galactose:NAD+ 1-oxidoreductase (EC 1.1.1.21), no gene assigned.
- beta D-Galactose ⇌ Galactose in the cytosol. aldose-1-epimerase (EC 5.1.3.3), no gene assigned.
- NADPH + Dulcose → NADP + 3 H+ + Galactose in the cytosol. D-Galactose:NADP+ 1-oxidoreductase (EC 1.1.1.21), no gene assigned.
- H2O + sn-glycero-3-Phospho-1-inositol → Glycerol-3-phosphate + L-Inositol in the cytosol. sn-Glycero-3-phospho-1-inositol glycerophosphohydrolase (EC 3.1.4.44, 3.1.4.46), no gene assigned.
- H2O + Arylsulfate → Sulfate + H+ + Phenol in the cytosol. Phenol sulfate sulfohydrolase (EC 3.1.6.1), no gene assigned.
- H2O + S-Ribosylhomocysteine → D-Ribose + Homocysteine in the cytosol. S-(5-deoxy-D-ribos-5-yl)-L-homocysteine homocysteine-lyase (EC 4.4.1.21), no gene assigned.
- Citrate ⇌ Isocitrate in the cytosol. citrate hydro-lyase (EC 4.2.1.3), no gene assigned.
- ATP + CELB → ADP + cellobiose 6-phoshate in the cytosol. ATP:cellobiose 6-phosphotransferase (EC 2.7.1.85), no gene assigned.
- H2O + cellobiose 6-phoshate → D-Glucose + D-glucose-6-phosphate in the cytosol. 6-Phospho-beta-D-glucosyl-(1,4)-D-gluxose glucohydrolase (EC 3.2.1.86), no gene assigned.
- Maltose + Maltohexaose ⇌ D-Glucose + Maltoheptaose in the cytosol. Amylomaltase (maltohexaose) (EC 2.4.1.25), no gene assigned.
- ATP + D-Glucose → ADP + beta-D-Glucose 6-phosphate in the cytosol. Glucokinase (EC 2.7.1.2), no gene assigned.
- H2O + alpha-Methyl-D-glucoside ⇌ D-Glucose + Methanol in the cytosol. beta-glucosidase (methyl-alpha-D-glucoside) (EC 3.2.1.21), no gene assigned.
- H2O + beta-Methylglucoside ⇌ D-Glucose + Methanol in the cytosol. beta-glucosidase (EC 3.2.1.21), no gene assigned.
- H2O + Protein glutamate methyl ester ⇌ H+ + Methanol + Protein glutamate in the cytosol. Protein-L-glutamate-O4-methyl-ester acylhydrolase (EC 3.1.1.61), no gene assigned.
- S-Adenosyl-L-methionine + Protein glutamate → S-Adenosyl-homocysteine + Protein glutamate methyl ester in the cytosol. S-Adenosyl-L-methionine:protein-L-glutamate O-methyltransferase (EC 2.1.1.80), no gene assigned.
- 2 S-Adenosyl-L-methionine + 2 H+ + Uroporphyrin III ⇌ 2 S-Adenosyl-homocysteine + Sirohydrochlorin in the cytosol. S-Adenosyl-L-methionine:uroporphyrin-III C-methyltransferase (EC 2.1.1.107), no gene assigned.
- S-Adenosyl-L-methionine + Arsenite ⇌ S-Adenosyl-homocysteine + 2 H+ + Methylarsonate in the cytosol. S-adenosyl-L-methionine:arsenite As-methyltransferase (EC 2.1.1.137), no gene assigned.
- S-Adenosyl-L-methionine + Cobalt-precorrin 2 ⇌ S-Adenosyl-homocysteine + H+ + Cobalt-precorrin 3 in the cytosol. S-adenosyl-L-methionine:cobalt-factor-II C20-methyltransferase (EC 2.1.1.151), no gene assigned.
- 2 S-Adenosyl-L-methionine + Cobalt-precorrin 6B ⇌ CO2 + 2 S-Adenosyl-homocysteine + H+ + Cobalt-precorrin 8 in the cytosol. precorrin-6Y C5,15-methyltransferase (decarboxylating) (EC 2.1.1.132), no gene assigned.
- 2 S-Adenosyl-L-methionine + UroporphyrinogenIII ⇌ 2 S-Adenosyl-homocysteine + 4 H+ + Sirohydrochlorin in the cytosol. uroporphyrinogen methyltransferase (EC 2.1.1.107), no gene assigned.
- Fe2+ + Sirohydrochlorin ⇌ 2 H+ + Siroheme in the cytosol. sirohydrochlorin ferrochelatase, no gene assigned.
- H2O + alpha-D-Glucuronoside → Alcohol + Glucuronate in the cytosol. alpha-D-Glucosiduronate glucuronohydrolase (EC 3.2.1.139), no gene assigned.
- 2 H2O + 6 H+ + Bilirubin-bisglucuronoside + Donor ⇌ 2 Glucuronate + D-Urobilinogen + Oxidized donor in the cytosol. Bilirubin beta-diglucuronide glucuronosohydrolase (EC 1.-.-.-, 3.2.1.31), no gene assigned.
- H2O + Lactose-6-phosphate → Phosphate + H+ + LACT in the cytosol. Lactose 6-phosphate galactohydrolase (EC 3.2.1.23), no gene assigned.
- H2O + LACT → D-Glucose + Galactose in the cytosol. Lactose galactohydrolase (EC 3.2.1.108, 3.2.1.23), no gene assigned.
- NADH + H+ + 2-Butenoate → NAD + Butyrate in the cytosol. butanoate:NAD+ delta2-oxidoreductase (EC 1.3.1.31), no gene assigned.
- H2O + Brachiose → 2 D-Glucose in the cytosol. Isomaltose 6-alpha-D-glucanohydrolase (EC 3.2.1.10), no gene assigned.
- H2O + N-Sulfo-D-glucosamine → Sulfate + GLUM in the cytosol. N-Sulfo-D-glucosamine sulfohydrolase (EC 3.10.1.1), no gene assigned.
- NADH + H+ + 3-Oxo-2-methylpropanoate → NAD + 3-Hydroxyisobutyrate in the cytosol. 3-Hydroxy-2-methylpropanoate:NAD+ oxidoreductase (EC 1.1.1.31, 1.1.1.35), no gene assigned.
- H2O + Pyrimidine 5'-nucleotide → 3 H+ + ribose-5-phosphate + Pyrimidine in the cytosol. Pyrimidine-5'-nucleotide phosphoribo(deoxyribo)hydrolase (EC 3.2.2.10), no gene assigned.
- Phosphate + N-D-Ribosylpyrimidine ⇌ Pyrimidine + Ribose 1-phosphate in the cytosol. Pyrimidine-nucleoside:orthophosphate alpha-D-ribosyltransferase (EC 2.4.2.2), no gene assigned.
- Phosphate + H+ + Nebularine ⇌ Purine + Ribose 1-phosphate in the cytosol. Purine nucleoside:orthophosphate ribosyltransferase (EC 2.4.2.1), no gene assigned.
- H2O + N-D-Ribosylpyrimidine → H+ + D-Ribose + Pyrimidine in the cytosol. N-D-Ribosylpyrimidine ribohydrolase (EC 3.2.2.8), no gene assigned.
- ATP + Streptomycin → PPi + 3''-Adenylylstreptomycin in the cytosol. ATP:streptomycin 3''-adenylyltransferase (EC 2.7.7.47), no gene assigned.
- NADPH + H+ + 5-Dehydroshikimate → NADP + Shikimate in the cytosol. Shikimate:NADP+ 5-oxidoreductase (EC 1.1.1.25), no gene assigned.
- H2O + Allantoin → H+ + Allantoate in the cytosol. Allantoin amidohydrolase (EC 3.5.2.5), no gene assigned.
- Succinate + Cystathionine ⇌ L-Cysteine + O-Succinyl-L-homoserine in the cytosol. O-Succinyl-L-homoserine succinate-lyase (adding cysteine) (EC 2.5.1.48, 4.2.99.9), no gene assigned.
- NADH + H+ + 2-Oxopropanal → NAD + Lactaldehyde in the cytosol. Lactaldehyde:NAD+ 1-oxidoreductase (EC 1.1.1.21), no gene assigned.
- NADPH + H+ + Lactaldehyde → NADP + 1,2-Propanediol in the cytosol. Propane-1,2-diol:NAD+ 1-oxidoreductase (EC 1.1.1.21), no gene assigned.
- H2O + 3-Lysolecithin → Carboxylic acid + H+ + Glycerophosphocholine in the cytosol. 2-Acyl-sn-glycero-3-phosphocholine acylhydrolase (EC 3.1.1.5), no gene assigned.
- H2O + Oleate → (R)-10-Hydroxystearate in the cytosol. (R)-10-Hydroxystearate 10-hydro-lyase (EC 4.2.1.53), no gene assigned.
- H2O + D-O-Phosphoserine → Phosphate + H+ + D-Serine in the cytosol. D-O-Phosphoserine phosphohydrolase (EC 3.1.3.3), no gene assigned.
- H2O + NAD + 2-Propyn-1-al → NADH + 2 H+ + Propynoate in the cytosol. 2-Propyn-1-al:NAD+ oxidoreductase (EC 1.2.1.3), no gene assigned.
- dTDPglucose ⇌ dTDP-galactose in the cytosol. dTDPglucose 4-epimerase (EC 5.1.3.2), no gene assigned.
- 2-Oxo-3-hydroxyisovalerate → ALCTT in the cytosol. 2-Acetolactate methylmutase (EC 5.4.99.3, 1.1.1.86), no gene assigned.
- H2O + 3'-Ribonucleotide → Phosphate + H+ + Ribonucleoside in the cytosol. 3'-Ribonucleotide phosphohydrolase (EC 3.1.3.6), no gene assigned.
- (2R,3S)-2,3-Dimethylmalate ⇌ H2O + Dimethylmaleic acid in the cytosol. (2R,3S)-2,3-dimethylmalate hydro-lyase (dimethylmaleate-forming) (EC 4.2.1.85), no gene assigned.
- NADPH + H+ + Palmitoylglycerone phosphate → NADP + 1-Palmitoylglycerol 3-phosphate in the cytosol. 1-Palmitoylglycerol-3-phosphate:NADP+ oxidoreductase (EC 1.1.1.101), no gene assigned.
- H2O + 2',3'-Cyclic nucleotide → Nucleoside 3'-phosphate in the cytosol. Nucleoside-2',3'-cyclic-phosphate 3'-nucleotidohydrolase (EC 3.1.4.16), no gene assigned.
- H2O + Galactosylglycerol → Glycerol + Galactose in the cytosol. Galactosylglycerol galactohydrolase (EC 3.2.1.23), no gene assigned.
- Glycerol → H2O + Lactaldehyde in the cytosol. Glycerol hydro-lyase (EC 4.2.1.30), no gene assigned.
- NAD + (S,S)-2,3-Butanediol ⇌ NADH + H+ + (S)-Acetoin in the cytosol. (S,S)-Butane-2,3-diol:NAD+ oxidoreductase (EC 1.1.1.76), no gene assigned.
- H2O + Digalactosylceramide → Galactose + Cerebroside in the cytosol. Digalactosylceramide galactohydrolase (EC 3.2.1.22), no gene assigned.
- H2O + N-Acetylmuramoyl-Ala ⇌ L-Alanine + N-Acetyl-D-muramoate in the cytosol. N-Acetylmuramoyl-Ala amidohydrolase (EC 3.5.1.28), no gene assigned.
- H2O + N-Acetylmuramoyl-Ala ⇌ L-Alanine + N-Acetylmuramate in the cytosol. N-Acetylmuramoyl-Ala amidohydrolase (EC 3.5.1.28), no gene assigned.
- H2O + Globoside → N-Acetyl-D-chondrosamine + Trihexosylceramide in the cytosol. Trihexosylceramide N-acetylhexosaminohydrolase (EC 3.2.1.52), no gene assigned.
- 3-Phospho-D-erythronate ⇌ H2O + Phosphoenol-4-deoxy-3-tetrulosonate in the cytosol. 3-Phospho-D-erythronate hydro-lyase (EC 4.2.1.11), no gene assigned.
- NADP + Phosphate + L-Glutamate1-semialdehyde ⇌ NADPH + L-Glutamyl 1-phosphate in the cytosol. (S)-4-Amino-5-oxopentanoate:NADP+ 5-oxidoreductase (EC 1.2.1.41), no gene assigned.
- UDP-galactose + N-Acetyllactosamine ⇌ UDP + alpha-D-Galactosyl-1,3-beta-D-galactosyl-1,4-N-acetyl-D-glucosamine in the cytosol. UDPgalactose:beta-D-galactosyl-1,4-N-acetyl-D-glucosamine (EC 2.4.1.87), no gene assigned.
- UDP-galactose + beta-D-Galactosyl-beta-1,4-N-acetyl-D-glucosaminylglycopeptide ⇌ UDP + alpha-D-Galactosyl-1,3-D-galactosylbeta-1,4-N-acetyglucosaminyl- glycopeptide in the cytosol. UDPgalactose:beta-D-galactosyl-beta-1,4-N-acetyl-D-glucosaminyl- (EC 2.4.1.87), no gene assigned.
- H2O + ATP + Selenomethionine ⇌ Phosphate + PPi + Se-Adenosylselenomethionine in the cytosol. ATP:L-methione S-adenosyltransferase (EC 2.5.1.6), no gene assigned.
- NADPH + H+ + GDP-4-oxo-L-rhamnose → NADP + GDP-L-rhamnose in the cytosol. dTDP-6-deoxy-L-mannose:NADP+ 4-oxidoreductase (EC 1.1.1.133), no gene assigned.
- NAD + 5beta-Cholestane-3alpha,7alpha,26-triol ⇌ NADH + H+ + 3alpha,7alpha-Dihydroxy-5beta-cholestan-26-al in the cytosol. rxn03282 (EC 1.1.1.1), no gene assigned.
- H2O + NAD + 3alpha,7alpha-Dihydroxy-5beta-cholestan-26-al → NADH + 2 H+ + 3alpha,7alpha-Dihydroxy-5beta-cholestanate in the cytosol. 3alpha,7alpha-Dihydroxy-5beta-cholestan-26-al:NAD+ oxidoreductase (EC 1.2.1.3), no gene assigned.
- H2O + Se-Adenosylselenohomocysteine ⇌ Adenosine + Selenohomocysteine in the cytosol. Se-Adenosylselenohomocysteine hydrolase (EC 3.3.1.1), no gene assigned.
- 2 H2O + 4 H+ + Bilirubin-bisglucuronoside → 2 Glucuronate + D-Urobilinogen in the cytosol. Bilirubin beta-diglucuronide glucuronosohydrolase (EC 3.2.1.31), no gene assigned.
- ATP + NH3 + Undecaprenyl-diphospho-N-acetylmuramoyl--N-acetylglucosamine-L-ala-D-glu-meso-2-6-diaminopimeloyl-D-ala-D-ala → ADP + Phosphate + H+ + Undecaprenyl-diphospho-N-acetylmuramoyl-(N-acetylglucosamine)-L-alanyl-D-glutaminyl-meso-2,6-diaminopimeloyl-D-alanyl-D-alanine in the cytosol. Undecaprenyl-diphospho-N-acetylmuramoyl-(N-acetylglucosamine)- (EC 6.3.1.2), no gene assigned.
- H2O + GA1 → Galactose + GA2 in the cytosol. Gal-beta1->3GalNAc-beta1->4Gal-beta1->4Glc-beta1->1'Cer (EC 3.2.1.23), no gene assigned.
- H2O + GA2 → N-Acetyl-D-chondrosamine + LacCer in the cytosol. beta-D-Galactosyl-1,4-beta-D-glucosylceramide (EC 3.2.1.52), no gene assigned.
- H2O + GQ1 → Neu5Ac + GT1b in the cytosol. Acylneuraminyl hydrolase (EC 3.2.1.18), no gene assigned.
- H2O + GT1b → Neu5Ac + GD1b in the cytosol. rxn03467 (EC 3.2.1.18), no gene assigned.
- trans-3-Chloro-2-propene-1-ol → 2 H+ + 3-Chloroallyl aldehyde in the cytosol. rxn03548 (EC 1.1.1.1), no gene assigned.
- H2O + 3-Chloroallyl aldehyde → 3 H+ + cis-3-Chloroacrylic acid in the cytosol. ADPglucose:sn-glycerol-3-phosphate 2-beta-D-glucosyltransferase (EC 1.2.1.3), no gene assigned.
- cis-3-Chloro-2-propene-1-ol → 2 H+ + 3-Chloroallyl aldehyde in the cytosol. rxn03549 (EC 1.1.1.1), no gene assigned.
- Isopentenyldiphosphate + all-trans-Hexaprenyl diphosphate → PPi + all-trans-Heptaprenyl diphosphate in the cytosol. trans-hexaprenyltranstransferase (EC 2.5.1.30), no gene assigned.
- Isopentenyldiphosphate + all-trans-Heptaprenyl diphosphate → PPi + Farnesylfarnesylgeraniol in the cytosol. rxn12008 (EC 2.5.1.-), no gene assigned.
- Isopentenyldiphosphate + Farnesylfarnesylgeraniol → PPi + Solanesyl diphosphate in the cytosol. (E)-octaprenyl-diphosphate:isopentenyl-diphosphate (EC 2.5.1.11), no gene assigned.
- Isopentenyldiphosphate + Solanesyl diphosphate → PPi + all trans Decaprenyl diphosphate in the cytosol. (E)-nonaprenyl-diphosphate:isopentenyl-diphosphatenonaprenyltranstransferase (EC 2.5.1.-), no gene assigned.
- Isopentenyldiphosphate + all trans Decaprenyl diphosphate → PPi + Bactoprenyl diphosphate in the cytosol. di-trans,poly-cis-decaprenyl-diphosphate:isopentenyl-diphosphate (EC 2.5.1.31), no gene assigned.
- Undecaprenyl-diphospho-N-acetylmuramoyl--N-acetylglucosamine-L-ala-D-glu-meso-2-6-diaminopimeloyl-D-ala-D-ala + two linked disacharide pentapeptide murein units (uncrosslinked, middle of chain) ⇌ Bactoprenyl diphosphate + three linked disacharide pentapeptide murein units (uncrosslinked, middle of chain) in the cytosol. murein polymerizing transglycosylase 2 (three linked units), no gene assigned.
- three linked disacharide pentapeptide murein units (uncrosslinked, middle of chain) ⇌ 2 D-Alanine + three disacharide linked murein units (pentapeptide crosslinked tetrapeptide (A2pm->D-ala) tetrapeptide corsslinked tetrapeptide (A2pm->D-ala)) (middle of chain) in the cytosol. murein crosslinking transpeptidase 1A:(A2pm->D-ala) (periplasm), no gene assigned.
- H2O + two disacharide linked murein units, pentapeptide crosslinked tetrapeptide (A2pm->D-ala) (middle of chain) ⇌ D-Alanine + two disacharide linked murein units, tetrapeptide corsslinked tetrapeptide (A2pm->D-ala) (middle of chain) in the cytosol. murein D,D-carboxypeptidase (murein5px4p) (periplasm) (EC 3.4.16.4), no gene assigned.
- H2O + three disacharide linked murein units (pentapeptide crosslinked tetrapeptide (A2pm->D-ala) tetrapeptide corsslinked tetrapeptide (A2pm->D-ala)) (middle of chain) ⇌ D-Alanine + three disacharide linked murein units (tetrapeptide crosslinked tetrapeptide (A2pm->D-ala) & tetrapeptide corsslinked tetrapeptide (A2pm->D-ala)) (middle of chain) in the cytosol. murein D,D-carboxypeptidase (murein5px4px4p) (periplasm) (EC 3.4.16.4), no gene assigned.
- H2O + two linked disacharide pentapeptide murein units (uncrosslinked, middle of chain) ⇌ D-Alanine + two linked disacharide pentapeptide and tetrapeptide murein units (uncrosslinked, middle of chain) in the cytosol. murein D,D-carboxypeptidase (murein5p5p) (periplasm) (EC 3.4.16.4), no gene assigned.
- H2O + two linked disacharide pentapeptide and tetrapeptide murein units (uncrosslinked, middle of chain) ⇌ D-Alanine + two linked disacharide tetrapeptide murein units (uncrosslinked, middle of chain) in the cytosol. murein D,D-carboxypeptidase (murein5p4p) (periplasm) (EC 3.4.16.4), no gene assigned.
- H2O + two linked disacharide pentapeptide and tripeptide murein units (uncrosslinked, middle of chain) ⇌ D-Alanine + two linked disacharide tetrapeptide and tripeptide murein units (uncrosslinked, middle of chain) in the cytosol. murein D,D-carboxypeptidase (murein5p3p) (periplasm) (EC 3.4.16.4), no gene assigned.
- H2O + two linked disacharide tetrapeptide murein units (uncrosslinked, middle of chain) ⇌ D-Alanine + two linked disacharide tetrapeptide and tripeptide murein units (uncrosslinked, middle of chain) in the cytosol. murein L,D-carboxypeptidase (murein4p4p) (periplasm) (EC 3.4.17.13), no gene assigned.
- H2O + two linked disacharide tetrapeptide and tripeptide murein units (uncrosslinked, middle of chain) ⇌ D-Alanine + two linked disacharide tripeptide murein units (uncrosslinked, middle of chain) in the cytosol. murein L,D-carboxypeptidase (murein4p3p) (periplasm) (EC 3.4.17.13), no gene assigned.
- 45 ATP + 45 D-Alanine + Prenol-45n teichoic acid → 45 PPi + 45 AMP + Prenol-45n teichoic acid-alanine substituted in the cytosol. D-alanine-poly(phosphoribitol) ligase (EC 6.1.1.13), no gene assigned.
- Prenol-45n teichoic acid-alanine substituted + Peptidoglycan polymer (n-1 subunits) → Undecaprenylphosphate + glycerol teichoic acid (n=45), linked, D-ala substituted in the cytosol. Teichoic acid (D-alanine substituted) export (EC 3.6.3.40), no gene assigned.
- H2O + two disacharide linked murein units, pentapeptide crosslinked tetrapeptide (A2pm->D-ala) (middle of chain) ⇌ two linked disacharide pentapeptide and tetrapeptide murein units (uncrosslinked, middle of chain) in the cytosol. murein D,D-endopeptidase (murein5px4p) (periplasm), no gene assigned.
- NADPH + 3 H+ + Methyl yellow → NADP + Aniline + p-Amino-N,N-dimethylaniline in the cytosol. N,N-dimethyl-1,4-phenylenediamine, aniline:NADP+ oxidoreductase (EC 1.7.1.6), no gene assigned.
- NADH + 2 O2 + 2 NO → NAD + H+ + 2 Nitrate in the cytosol. nitric oxide, NAD(P)H2:oxygen oxidoreductase (EC 1.14.12.17), no gene assigned.
- 2 H+ + 2 Cytochrome c2+ + Nitrate → H2O + Nitrite + 2 Cytochrome c3+ in the cytosol. Nitrite:(acceptor) oxidoreductase (EC 1.7.99.4), no gene assigned.
- AMP + Cytochrome c3+ + Selenite → 2 H+ + Cytochrome c2+ + Adenylylselenate in the cytosol. AMP,sulfite:(acceptor) oxidoreductase (EC 1.8.99.2), no gene assigned.
- H2O2 + 2 H+ + 2 Cytochrome c2+ → 2 H2O + 2 Cytochrome c3+ in the cytosol. Ferrocytochrome-c:hydrogen-peroxide oxidoreductase (EC 1.11.1.5), no gene assigned.
- 2 Cytochrome c2+ + Adenylylselenate → AMP + 2 Cytochrome c3+ + Selenite in the cytosol. AMP,sulfite:(acceptor) oxidoreductase (EC 1.8.99.2), no gene assigned.
- NADPH + 2 O2 + 2 NO → NADP + H+ + 2 Nitrate in the cytosol. nitric oxide, NADPH2:oxygen oxidoreductase (EC 1.14.12.17), no gene assigned.
- NADPH + H+ + Dehydroferreirin ⇌ NADP + Ferreirin in the cytosol. ferreirin:NADP+ oxidoreductase (EC 1.3.1.45), no gene assigned.
- NADPH + H+ + GDP-4-keto-6-L-deoxygalactose → NADP + GDP-L-fucose in the cytosol. rxn04866 (EC 1.1.1.271), no gene assigned.
- NADH + H+ + L-Sorbose → NAD + L-Iditol in the cytosol. L-iditol:NAD+ 2-oxidoreductase (EC 1.1.1.14), no gene assigned.
- H2O + 5'-Ribonucleotide → Phosphate + H+ + Ribonucleoside in the cytosol. 5'-ribonucleotide phosphohydrolase (EC 3.1.3.5), no gene assigned.
- H2O + O2 + Prenyl-L-cysteine → H2O2 + L-Cysteine + Prenal in the cytosol. S-prenyl-L-cysteine:oxygen oxidoreductase (EC 1.8.3.5), no gene assigned.
- H2O + Acyl-CoA → CoA + Carboxylic acid + H+ in the cytosol. Acyl-CoA hydrolase (EC 3.1.2.18, 3.1.2.19, 3.1.2.20), no gene assigned.
- H2O + NAD + RCHO → NADH + Carboxylic acid + 2 H+ in the cytosol. Aldehyde:NAD+ oxidoreductase (EC 1.2.1.3), no gene assigned.
- H2O + 3-Acylpyruvate → Pyruvate + Carboxylic acid + H+ in the cytosol. 3-Acylpyruvate acylhydrolase (EC 3.7.1.5), no gene assigned.
- NADH + H+ + Ketone → NAD + Secondary alcohol in the cytosol. Secondary_alcohol:NAD+ oxidoreductase (EC 1.1.1.1), no gene assigned.
- H2O + Phosphate monoester → Phosphate + Alcohol + H+ in the cytosol. Orthophosphoric-monoester phosphohydrolase (alkaline optimum) (EC 3.1.3.1, 3.1.3.2), no gene assigned.
- H2O + Carboxylic ester → Carboxylic acid + Alcohol + H+ in the cytosol. Carboxylic-ester hydrolase (EC 3.1.1.1), no gene assigned.
- 2 S-Adenosyl-L-methionine + S + Dethiobiotin → 2 L-Methionine + BIOT + 2 5'-Deoxyadenosine in the cytosol. Dethiobiotin:sulfur sulfurtransferase (EC 2.8.1.6), no gene assigned.
- S-Adenosyl-L-methionine + Dihydroflavodoxin + [Formate C-acetyltransferase]-glycine ⇌ L-Methionine + 5'-Deoxyadenosine + Flavodoxin semiquinone + [Formate C-acetyltransferase]-glycin-2-yl radical in the cytosol. Formate acetyltransferase-glycine (EC 1.97.1.4), no gene assigned.
- H2O + L-Methionine + trdox ⇌ trdrd + L-Methionine (S)-S-oxide in the cytosol. L-methionine:thioredoxin-disulfide S-oxidoreductase (EC 1.8.4.11, 1.8.4.13), no gene assigned.
- H2S2O3 + O-Acetyl-L-serine + trdrd → Acetate + Sulfite + L-Cysteine + trdox in the cytosol. cysteine synthase (Thiosulfate) (EC 4.2.99.8, 2.5.1.47, 2.5.1.49), no gene assigned.
- H2O + trdox + Peptide-L-methionine ⇌ trdrd + Peptide-L-methionine (S)-S-oxide in the cytosol. peptide-L-methionine:thioredoxin-disulfide S-oxidoreductase (EC 1.8.4.11), no gene assigned.
- trdrd + Ribonucleoside diphosphate → H2O + 2'-Deoxyribonucleoside diphosphate + trdox in the cytosol. 2'-Deoxyribonucleoside diphosphate:oxidized-thioredoxin (EC 1.17.4.1), no gene assigned.
- H2O + trdox + Peptide-L-methionine ⇌ trdrd + Peptide-L-methionine (R)-S-oxide in the cytosol. peptide-methionine:thioredoxin-disulfide S-oxidoreductase (EC 1.8.4.12), no gene assigned.
- Ribonucleoside triphosphate + trdrd → H2O + 2'-Deoxyribonucleoside triphosphate + trdox in the cytosol. 2'-Deoxyribonucleoside triphosphate:oxydized-thioredoxin (EC 1.17.4.2), no gene assigned.
- 2 NADH + H+ + L-Histidine → H2O + 2 NAD + L-Histidinal in the cytosol. L-Histidinal:NAD+ oxidoreductase (EC 1.1.1.23), no gene assigned.
- 2 H2O + Lecithin → 2 Carboxylic acid + 2 H+ + Glycerophosphocholine in the cytosol. 2-Lysophosphatidylcholine acylhydrolase (EC 3.1.1.5), no gene assigned.
- H2O + Lecithin → Carboxylic acid + H+ + 2-Lysolecithin in the cytosol. Phosphatidylcholine 2-acylhydrolase (EC 3.1.1.4), no gene assigned.
- O2 + (S)-2-Hydroxyacid → H2O2 + 2-Oxo acid in the cytosol. (S)-2-Hydroxy-acid:oxygen 2-oxidoreductase (EC 1.1.3.15), no gene assigned.
- NADH + NH3 + 2-Oxo acid → H2O + NAD + alpha-Amino acid in the cytosol. rxn05778 (EC 1.4.1.1, 1.4.1.2, 1.4.1.3, 1.4.1.4, 1.4.1.5, 1.4.1.7, 1.4.1.8, 1.4.1.9, 1.4.1.10, 1.4.1.12, 1.4.1.15, 1.4.1.19, 1.4.1.20), no gene assigned.
- NADPH + NH3 + 2-Oxo acid → H2O + NADP + alpha-Amino acid in the cytosol. rxn05779 (EC 1.4.1.1, 1.4.1.2, 1.4.1.3, 1.4.1.4, 1.4.1.5, 1.4.1.7, 1.4.1.8, 1.4.1.9, 1.4.1.10, 1.4.1.12, 1.4.1.15, 1.4.1.19, 1.4.1.20), no gene assigned.
- H2O + Triglyceride → Carboxylic acid + H+ + 1,2-Diacyl-sn-glycerol in the cytosol. triacylglycerol acylhydrolase (EC 3.1.1.3, 3.1.1.34, 3.1.1.79), no gene assigned.
- H2O + 1,2-Diacyl-sn-glycerol → Carboxylic acid + H+ + 2-Glyceride in the cytosol. 1,2-Diacyl-sn-glycerol acylhydrolase (EC 3.1.1.3), no gene assigned.
- NADH + H+ + trans-2,3-Dehydroacyl-[acyl-carrier protein] → NAD + Acyl-[acyl-carrier protein] in the cytosol. acyl-[acyl-carrier-protein]:NAD+ oxidoreductase (EC 1.3.1.9), no gene assigned.
- NADPH + H+ + trans-2,3-Dehydroacyl-[acyl-carrier protein] → NADP + Acyl-[acyl-carrier protein] in the cytosol. Acyl-[acyl-carrier protein]:NADP+ oxidoreductase (A-specific) (EC 1.3.1.10, 1.3.1.39), no gene assigned.
- NADH + H+ + Q → NAD + QH2 in the cytosol. NADH:ubiquinone oxidoreductase (EC 1.6.5.3), no gene assigned.
- ADP + H+ + Protein N-pros-phosphohistidine → ATP + Protein histidine in the cytosol. ATP:protein-L-histidine N(pi)-phosphotransferase (EC 2.7.13.1), no gene assigned.
- UDP-galactose + beta-D-Galactosyl-1,4-N-acetyl-D-glucosaminyl-R ⇌ UDP + alpha-D-Galactosyl-1,3-beta-D-galactosyl-1,4-N-acetyl-D- glucosaminyl-R in the cytosol. UDPgalactose:beta-D-galactosyl-1,4-N-acetyl-D-glucosaminide (EC 2.4.1.87), no gene assigned.
- S-Adenosyl-L-methionine + DNA adenine → S-Adenosyl-homocysteine + H+ + DNA 6-methylaminopurine in the cytosol. rxn06285 (EC 2.1.1.72), no gene assigned.
- tRNA uridine → tRNA pseudouridine in the cytosol. tRNA-uridine uracilmutase (EC 5.4.99.12), no gene assigned.
- H2O + Plasmenylcholine → H+ + 1-Alkenylglycerophosphocholine + Alkanate in the cytosol. Plasmenylcholine 2-acylhydrolase (EC 3.1.1.4), no gene assigned.
- H2O + 1-Alkenylglycerophosphocholine → H+ + Glycerophosphocholine + Alkenate in the cytosol. 1-(1-Alkenyl)-sn-glycero-3-phosphocholine acylhydrolase (EC 3.1.1.5), no gene assigned.
- H2O + alpha-L-Fucoside → Alcohol + L-Fucose in the cytosol. alpha-L-fucoside fucohydrolase (EC 3.2.1.51), no gene assigned.
- (R)-3-Hydroxyacyl-CoA ⇌ H2O + cis-2,3-Dehydroacyl-CoA in the cytosol. (3R)-3-Hydroxyacyl-CoA hydro-lyase (EC 4.2.1.17), no gene assigned.
- H2O + ADP-D-ribosyl-[dinitrogen reductase] ⇌ ADP-D-ribose + [Dinitrogen reductase] in the cytosol. ADP-D-ribosyl-[dinitrogen reductase] ADPribosylhydrolase (EC 3.2.2.24), no gene assigned.
- H2O + GM3 → Neu5Ac + LacCer in the cytosol. rxn06394 (EC 3.2.1.18), no gene assigned.
- Base Q + tRNA guanine → H+ + Guanine + tRNA queuine in the cytosol. tRNA-guanine:queuine tRNA-ribosyltransferase (EC 2.4.2.29), no gene assigned.
- H2O + Monoamide of a dicarboxylic acid → NH3 + Dicarboxylate in the cytosol. Monoamide of a dicarboxylic acid amidohydrolase (EC 3.5.1.3), no gene assigned.
- UDP-glucose + (Glycerophosphate)n ⇌ UDP + alpha-D-Glucosylpoly(glycerol phosphate) in the cytosol. UDPglucose:poly(glycerol-phosphate) alpha-D-glucosyltransferase (EC 2.4.1.52), no gene assigned.
- H2O + S-(2-Hydroxyacyl)glutathione → GSH + 2-Hydroxy carboxylate in the cytosol. S-(2-Hydroxyacyl)glutathione hydrolase (EC 3.1.2.6), no gene assigned.
- H2O + N-Substituted aminoacyl-tRNA → H+ + tRNA + N-Substituted amino acid in the cytosol. Aminoacyl-tRNA aminoacylhydrolase (EC 3.1.1.29), no gene assigned.
- H2O + DGDG → Galactose + MGDG in the cytosol. Digalactosyl-diacylglycerol galactohydrolase (EC 3.2.1.22), no gene assigned.
- UDP-N-acetylglucosamine + beta-D-Galactosyl-1,3-N-acetyl-D-galactosaminyl-R ⇌ UDP + beta-D-Galactosyl-1,3-(N-acetyl-beta-D-glucosaminyl-1,6)-N-acetyl-D- galactosaminyl-R in the cytosol. UDP-N-acetyl-D-glucosamine:O-glycosyl-glycoprotein (EC 2.4.1.102), no gene assigned.